Pyruvate metabolism in Bartonella ancashensis
Subsystem of 1318743.3 (emmamglass/ProbioticsAndWomensHealth), a genome-scale metabolic model of Bartonella ancashensis. It holds 6 reactions and 7 genes.
The model file names no subsystems; reactions are grouped by the subsystem or pathway that their identifiers have in BiGG, VMH, KEGG or MetaCyc, so a group may be only a fragment of its pathway.
Identifiers like banc:PU02_0539 are KEGG genes, often of other species, which seem to stand in for this genome's matching genes.

1. Malate Dehydrogenase (Oxaloacetate Decarboxylating) (Nadp+) (rxn27983_c), EC 1.1.1.40
   L-Malate + NADP ⇌ NADPH + CO2 + Pyruvate  (cytosol)
   Genes: banc:PU02_0539 or banc:PU02_1050

2. Ppdk (rxn20655_c), EC 2.7.9.1
   ATP + Phosphate + Pyruvate → PPi + AMP + Phosphoenolpyruvate + 2 H+  (cytosol)
   Genes: banc:PU02_1229

3. (R)-Lactate:ferricytochrome-c 2-oxidoreductase (rxn30364_c), EC 1.1.2.4
   2 Cytochrome c3+ + D-Lactate ⇌ Pyruvate + 2 H+ + 2 Cytochrome c2+  (cytosol)
   Genes: rle:RL0959

4. Glyoxalase Ii (rxn33079_c), EC 3.1.2.6
   (R)-S-Lactoylglutathione + H2O ⇌ GSH + D-Lactate + H+  (cytosol)
   Genes: haxi:HAALTHF_35130n or banc:PU02_0770

5. ATP:acetate adenylyltransferase (rxn32413_c), EC 6.2.1.1
   ATP + Acetate → Acetyl adenylate + PPi  (cytosol)
   Genes: banc:PU02_0355

6. Acetyl Adenylate:Coa Acetyltransferase (rxn33484_c), EC 6.2.1.1
   CoA + Acetyl adenylate ⇌ AMP + Acetyl-CoA + H+  (cytosol)
   Genes: banc:PU02_0355